# Xylene degradation - Rhodococcus sp. DK176
KEGG pathway rhde00622
Organism: Rhodococcus sp. DK176
Projected from a reference pathway through KEGG orthologs, so not all of it need apply to this organism.
Only part of this genome's gene assignments is listed here.
Class: Metabolism > Xenobiotics biodegradation and metabolism

[Reactions]
- 4-Hydroxy-2-oxopentanoate => Pyruvate + Acetaldehyde. Acetaldehyde + Pyruvate <=> 4-Hydroxy-2-oxopentanoate (R00750, EC 4.1.3.39). Catalysed by 4-hydroxy 2-oxovalerate aldolase: dmpG (PSR88_02445), dmpG (PSR88_19640), dmpG (PSR88_23070), dmpG (PSR88_29425).
- Acetaldehyde <=> Acetyl-CoA. Acetaldehyde + CoA + NAD+ <=> Acetyl-CoA + NADH + H+ (R00228, EC 1.2.1.10). Catalysed by acetaldehyde dehydrogenase: PSR88_19635.
- Toluate => cis-1,2-Dihydroxy-4-methylcyclohexa-3,5-diene-1-carboxylate. Toluate + Oxygen + NADH + H+ <=> cis-1,2-Dihydroxy-4-methylcyclohexa-3,5-diene-1-carboxylate + NAD+ (R05290, EC 1.14.12.-). Catalysed by benzoate/toluate 1,2-dioxygenase subunit beta: benB (PSR88_12020).
- o-Toluate => 1,2-Dihydroxy-6-methylcyclohexa-3,5-dienecarboxylate. o-Toluate + Oxygen + NADH + H+ <=> 1,2-Dihydroxy-6-methylcyclohexa-3,5-dienecarboxylate + NAD+ (R05428, EC 1.14.12.-). Catalysed by benzoate/toluate 1,2-dioxygenase subunit beta: benB.
- m-Methylbenzoate => 1,6-Dihydroxy-5-methylcyclohexa-2,4-dienecarboxylate. m-Methylbenzoate + NADH + Oxygen + H+ <=> 1,6-Dihydroxy-5-methylcyclohexa-2,4-dienecarboxylate + NAD+ (R05665, EC 1.14.12.-). Catalysed by benzoate/toluate 1,2-dioxygenase subunit beta: benB.
- Toluate => cis-1,2-Dihydroxy-4-methylcyclohexa-3,5-diene-1-carboxylate. Toluate + Oxygen + NADPH + H+ <=> cis-1,2-Dihydroxy-4-methylcyclohexa-3,5-diene-1-carboxylate + NADP+ (R05291, EC 1.14.12.-). Catalysed by benzoate/toluate 1,2-dioxygenase subunit beta: benB.

[Modules complete in this genome]
- Benzoate degradation, benzoate => catechol / methylbenzoate => methylcatechol (M00551)
